Cardiolipin Biosynthesis CL(18:1(11Z)/18:1(11Z)/22:5(4Z,7Z,10Z,13Z,16Z)/18:0) (SMP0028578, PW029455)

Organism: Homo sapiens
Category: Metabolite Pathway / Metabolic

Description:
Cardiolipin (CL) is an important component of the inner mitochondrial membrane where it constitutes about 20% of the total lipid composition. It is essential for the optimal function of numerous enzymes that are involved in mitochondrial energy metabolism. (Wikipedia) Cardiolipin biosynthesis occurs mainly in the mitochondria, but there also exists an alternative synthesis route for CDP-diacylglycerol that takes place in the endoplasmic reticulum. This second route may supplement this pathway. All membrane-localized enzymes are coloured dark green in the image. First, dihydroxyacetone phosphate (or glycerone phosphate) from glycolysis is used by the cytosolic enzyme glycerol-3-phosphate dehydrogenase [NAD(+)] to synthesize sn-glycerol 3-phosphate. Second, the mitochondrial outer membrane enzyme glycerol-3-phosphate acyltransferase esterifies an acyl-group to the sn-1 position of sn-glycerol 3-phosphate to form 1-acyl-sn-glycerol 3-phosphate (lysophosphatidic acid or LPA). Third, the enzyme 1-acyl-sn-glycerol-3-phosphate acyltransferase converts LPA into phosphatidic acid (PA or 1,2-diacyl-sn-glycerol 3-phosphate) by esterifying an acyl-group to the sn-2 position of the glycerol backbone. PA is then transferred to the inner mitochondrial membrane to continue cardiolipin synthesis. Fourth, magnesium-dependent phosphatidate cytidylyltransferase catalyzes the conversion of PA into CDP-diacylglycerol. Fifth, CDP-diacylglycerol--glycerol-3-phosphate 3-phosphatidyltransferase synthesizes phosphatidylglycerophosphate (PGP). Sixth, phosphatidylglycerophosphatase and protein-tyrosine phosphatase dephosphorylates PGP to form phosphatidylglycerol (PG). Last, cardiolipin synthase catalyzes the synthesis of cardiolipin by transferring a phosphatidyl group from a second CDP-diacylglycerol to PG. It requires a divalent metal cation cofactor.

Steps:
1. NADH + Dihydroxyacetone phosphate + Hydrogen Ion => NAD + Glycerol 3-phosphate; catalyst: Glycerol-3-phosphate dehydrogenase [NAD(+)], cytoplasmic (GPD1)
2. Glycerol 3-phosphate + cis-Vaccenoyl-CoA => Coenzyme A + LPA(18:1(11Z)/0:0); catalyst: Glycerol-3-phosphate acyltransferase 1, mitochondrial (GPAM)
3. LPA(18:1(11Z)/0:0) + cis-Vaccenoyl-CoA => Coenzyme A + PA(18:1(11Z)/18:1(11Z)); catalyst: 1-acyl-sn-glycerol-3-phosphate acyltransferase epsilon (AGPAT5)
4. Cytidine triphosphate + PA(18:1(11Z)/18:1(11Z)) => Pyrophosphate + CDP-DG(18:1(11Z)/18:1(11Z)); catalyst: Phosphatidate cytidylyltransferase 2 (CDS2); EC 2.7.7.41
5. CDP-DG(18:1(11Z)/18:1(11Z)) + Glycerol 3-phosphate => Cytidine monophosphate + PGP(18:1(11Z)/18:1(11Z)); catalyst: CDP-diacylglycerol--glycerol-3-phosphate 3-phosphatidyltransferase, mitochondrial (PGS1); EC 2.7.8.5
6. Water + PGP(18:1(11Z)/18:1(11Z)) => Phosphate + PG(18:1(11Z)/18:1(11Z)); catalyst: Phosphatidylglycerophosphatase and protein-tyrosine phosphatase 1 (PTPMT1)
7. CDP-DG(22:5(4Z,7Z,10Z,13Z,16Z)/18:0) + PG(18:1(11Z)/18:1(11Z)) => Cytidine monophosphate + CL(18:1(11Z)/18:1(11Z)/22:5(4Z,7Z,10Z,13Z,16Z)/18:0); catalyst: Cardiolipin synthase (CRLS1)

Linked pathways:
Glycolysis via Dihydroxyacetone phosphate

Proteins:
Phosphatidate cytidylyltransferase 2 (CDS2, O95674); Cardiolipin synthase (CRLS1, Q9UJA2); CDP-diacylglycerol--glycerol-3-phosphate 3-phosphatidyltransferase, mitochondrial (PGS1, Q32NB8); Glycerol-3-phosphate acyltransferase 1, mitochondrial (GPAM, Q9HCL2); Glycerol-3-phosphate dehydrogenase [NAD(+)], cytoplasmic (GPD1, P21695); Phosphatidylglycerophosphatase and protein-tyrosine phosphatase 1 (PTPMT1, Q8WUK0); 1-acyl-sn-glycerol-3-phosphate acyltransferase epsilon (AGPAT5, Q9NUQ2)

Metabolites:
CDP-DG(18:1(11Z)/18:1(11Z)); CDP-DG(22:5(4Z,7Z,10Z,13Z,16Z)/18:0); CL(18:1(11Z)/18:1(11Z)/22:5(4Z,7Z,10Z,13Z,16Z)/18:0); Coenzyme A; Cytidine monophosphate; Cytidine triphosphate; Dihydroxyacetone phosphate; Glycerol 3-phosphate; Hydrogen Ion; LPA(18:1(11Z)/0:0); NAD; NADH; PA(18:1(11Z)/18:1(11Z)); PG(18:1(11Z)/18:1(11Z)); PGP(18:1(11Z)/18:1(11Z)); Phosphate; Pyrophosphate; Water; cis-Vaccenoyl-CoA

References:
PMID 16678169, PMID 21173190, PMID 22409430, PMID 18238778, PMID 16460752, PMID 24549054, PMID 7772607, PMID 14702039, PMID 17974005